One subsystem of Path2Models BMID000000142414, a genome-scale metabolic model of secondary endosymbiont of Ctenarytaina eucalypti: 7 reactions and 5 genes.
The model assigns no subsystems; reactions are grouped by the KEGG pathway of their KEGG reaction, so a group may be only a fragment of its pathway. Arrows are two-way because the pipeline did not curate directions.

- H2O + D-glyceraldehyde 3-phosphate + L-tryptophan zwitterion <-> L-serine + (1S,2R)-1-C-(indol-3-yl)glycerol 3-phosphate(2-) in the intracellular. L-serine hydro-lyase [adding 1-C-(indol-3-yl)glycerol 3-phosphate; L-tryptophan and glyceraldehyde-3-phosphate-forming] (EC 4.2.1.20), encoded by A359_07580 or A359_07590.
- indole + D-glyceraldehyde 3-phosphate <-> (1S,2R)-1-C-(indol-3-yl)glycerol 3-phosphate(2-) in the intracellular. (1S,2R)-1-C-(indol-3-yl)glycerol 3-phosphate D-glyceraldehyde-3-phosphate-lyase (EC 4.1.2.8, 4.2.1.20), encoded by A359_07590.
- H(+) + 1-(2-carboxylatophenylamino)-1-deoxy-D-ribulose 5-phosphate(3-) <-> CO(2) + H2O + (1S,2R)-1-C-(indol-3-yl)glycerol 3-phosphate(2-) in the intracellular. 1-(2-Carboxyphenylamino)-1-deoxy-D-ribulose-5-phosphate carboxy-lyase(cyclizing) (EC 4.1.1.48), encoded by A359_07570.
- H2O + L-tryptophan zwitterion <-> indole + L-serine in the intracellular. L-serine hydro-lyase (adding indole; L-tryptophan-forming) (EC 4.2.1.122, 4.2.1.20), encoded by A359_07580 or A359_07590.
- anthranilate + 5-phosphoribosyl diphosphate <-> diphosphate(3-) + N-(5-phosphonato-beta-D-ribosyl)anthranilate in the intracellular. N-(5-Phospho-D-ribosyl)anthranilate:pyrophosphate phosphoribosyl-transferase (EC 2.4.2.18), encoded by A359_07560.
- N-(5-phosphonato-beta-D-ribosyl)anthranilate <-> 1-(2-carboxylatophenylamino)-1-deoxy-D-ribulose 5-phosphate(3-) in the intracellular. N-(5-Phospho-beta-D-ribosyl)anthranilate ketol-isomerase (EC 5.3.1.24), encoded by A359_07570.
- H(+) + 3-phosphoshikimate + ADP <-> ATP + shikimate in the intracellular. ATP:shikimate 3-phosphotransferase (EC 2.7.1.71), encoded by A359_07680.

Genes: A359_07580, A359_07590, A359_07570, A359_07560, A359_07680

Subsystem: Phenylalanine, tyrosine and tryptophan biosynthesis